# Cardiolipin Biosynthesis CL(10:0/i-13:0/i-17:0/18:2(9Z,11Z)) (SMP0180959)

Organism: Homo sapiens
Category: Metabolite Pathway / Metabolic

## Description
Cardiolipin (CL) is an important component of the inner mitochondrial membrane where it constitutes about 20% of the total lipid composition. It is essential for the optimal function of numerous enzymes that are involved in mitochondrial energy metabolism (Wikipedia). Cardiolipin biosynthesis occurs mainly in the mitochondria, but there also exists an alternative synthesis route for CDP-diacylglycerol that takes place in the endoplasmic reticulum. This second route may supplement this pathway. All membrane-localized enzymes are coloured dark green in the image. First, dihydroxyacetone phosphate (or glycerone phosphate) from glycolysis is used by the cytosolic enzyme glycerol-3-phosphate dehydrogenase [NAD(+)] to synthesize sn-glycerol 3-phosphate. Second, the mitochondrial outer membrane enzyme glycerol-3-phosphate acyltransferase esterifies an acyl-group to the sn-1 position of sn-glycerol 3-phosphate to form 1-acyl-sn-glycerol 3-phosphate (lysophosphatidic acid or LPA). Third, the enzyme 1-acyl-sn-glycerol-3-phosphate acyltransferase converts LPA into phosphatidic acid (PA or 1,2-diacyl-sn-glycerol 3-phosphate) by esterifying an acyl-group to the sn-2 position of the glycerol backbone. PA is then transferred to the inner mitochondrial membrane to continue cardiolipin synthesis. Fourth, magnesium-dependent phosphatidate cytidylyltransferase catalyzes the conversion of PA into CDP-diacylglycerol. Fifth, CDP-diacylglycerol--glycerol-3-phosphate 3-phosphatidyltransferase synthesizes phosphatidylglycerophosphate (PGP). Sixth, phosphatidylglycerophosphatase and protein-tyrosine phosphatase dephosphorylates PGP to form phosphatidylglycerol (PG). Last, cardiolipin synthase catalyzes the synthesis of cardiolipin by transferring a phosphatidyl group from a second CDP-diacylglycerol to PG. It requires a divalent metal cation cofactor.

## References
PMID 16678169, PMID 21173190, PMID 22409430, PMID 18238778, PMID 16460752, PMID 24549054, PMID 7772607, PMID 14702039, PMID 17974005